# Cardiolipin Biosynthesis CL(11:0/11:0/23:0/a-25:0) (PW184377)

Organism: Homo sapiens
Category: Metabolic

## Description
Cardiolipin (CL) is an important component of the inner mitochondrial membrane where it constitutes about 20% of the total lipid composition. It is essential for the optimal function of numerous enzymes that are involved in mitochondrial energy metabolism (Wikipedia). Cardiolipin biosynthesis occurs mainly in the mitochondria, but there also exists an alternative synthesis route for CDP-diacylglycerol that takes place in the endoplasmic reticulum. This second route may supplement this pathway. All membrane-localized enzymes are coloured dark green in the image. First, dihydroxyacetone phosphate (or glycerone phosphate) from glycolysis is used by the cytosolic enzyme glycerol-3-phosphate dehydrogenase [NAD(+)] to synthesize sn-glycerol 3-phosphate. Second, the mitochondrial outer membrane enzyme glycerol-3-phosphate acyltransferase esterifies an acyl-group to the sn-1 position of sn-glycerol 3-phosphate to form 1-acyl-sn-glycerol 3-phosphate (lysophosphatidic acid or LPA). Third, the enzyme 1-acyl-sn-glycerol-3-phosphate acyltransferase converts LPA into phosphatidic acid (PA or 1,2-diacyl-sn-glycerol 3-phosphate) by esterifying an acyl-group to the sn-2 position of the glycerol backbone. PA is then transferred to the inner mitochondrial membrane to continue cardiolipin synthesis. Fourth, magnesium-dependent phosphatidate cytidylyltransferase catalyzes the conversion of PA into CDP-diacylglycerol. Fifth, CDP-diacylglycerol--glycerol-3-phosphate 3-phosphatidyltransferase synthesizes phosphatidylglycerophosphate (PGP). Sixth, phosphatidylglycerophosphatase and protein-tyrosine phosphatase dephosphorylates PGP to form phosphatidylglycerol (PG). Last, cardiolipin synthase catalyzes the synthesis of cardiolipin by transferring a phosphatidyl group from a second CDP-diacylglycerol to PG. It requires a divalent metal cation cofactor.

## References
PMID 16678169, PMID 21173190, PMID 22409430, PMID 16460752